Pantothenate and CoA biosynthesis in Clostridium cadaveris
Subsystem of 1529.18 (emmamglass/ProbioticsAndWomensHealth), a genome-scale metabolic model of Clostridium cadaveris. It holds 9 reactions and 7 genes.
The model file names no subsystems; reactions are grouped by the subsystem or pathway that their identifiers have in BiGG, VMH, KEGG or MetaCyc, so a group may be only a fragment of its pathway.
The model names genes by KEGG entries, such as cbl:CLK_2987. These are probably homologs, not this organism's own genes.

reaction | equation | compartment | EC | gene rule | PMID
rxn02128_c: ATP:pantothenate 4'-phosphotransferase | Pantetheine + ATP ⇌ Phosphopantetheine + ADP + H+ | cytosol | 2.7.1.33, 2.7.1.34 | cbl:CLK_2987 | -
rxn32643_c: Pantetheine-Phosphate Adenylyltransferase | ATP + Phosphopantetheine → PPi + Dephospho-CoA | cytosol | 2.7.7.3 | cbk:CLL_A1230 | -
rxn33067_c: Dephospho-Coa Kinase | ATP + Dephospho-CoA → ADP + CoA + H+ | cytosol | 2.7.1.24 | csep:CP523_13710 | -
rxn12510_c: ATP:pantothenate 4'-phosphotransferase | PAN + ATP ⇌ 4-phosphopantothenate + ADP + H+ | cytosol | 2.7.1.33 | cbl:CLK_2987 | -
rxn09177_c: (R)-4'-Phosphopantothenate:L-Cysteine Ligase | 4-phosphopantothenate + CTP + L-Cysteine → PPi + CMP + 2 H+ + (R)-4'-Phosphopantothenoyl-L-cysteine | cytosol | 6.3.2.5 | cpat:CLPA_c21070 | -
rxn03047_c: ATP:pantothenate 4'-phosphotransferase | N-Pantothenoylcysteine + ATP ⇌ (R)-4'-Phosphopantothenoyl-L-cysteine + ADP + H+ | cytosol | 2.7.1.33 | cbl:CLK_2987 | -
rxn02341_c: N-[(R)-4'-Phosphopantothenoyl]-L-cysteine carboxy-lyase | (R)-4'-Phosphopantothenoyl-L-cysteine + H+ → CO2 + Phosphopantetheine | cytosol | 4.1.1.36 | cpat:CLPA_c21070 | -
rxn06023_c: CoA:apo-[acyl-carrier-protein] pantetheinephosphotransferase | apo-ACP + CoA ⇌ Adenosine 3-5-bisphosphate + ACP | cytosol | 2.7.8.-, 2.7.8.7 | lacy:A4V08_12085 or cpf:CPF_0287 | -
rxn37906_c: (R)-Pantoate:NADP+ 2-oxidoreductase | NADP + Pantoate ⇌ 2-Dehydropantoate + NADPH + H+ | cytosol | 1.1.1.169 | sdz:Asd1617_00381 | -

Genes: cbl:CLK_2987, cpat:CLPA_c21070, csep:CP523_13710, lacy:A4V08_12085, cpf:CPF_0287, sdz:Asd1617_00381, cbk:CLL_A1230